One subsystem of Path2Models BMID000000142827, a genome-scale metabolic model of Helicobacter pylori (strain SouthAfrica7): 10 reactions and 7 genes.
The model assigns no subsystems; reactions are grouped by the KEGG pathway of their KEGG reaction, so a group may be only a fragment of its pathway. Arrows are two-way because the pipeline did not curate directions.

1. D-fructose-1,6-bisphosphate D-glyceraldehyde-3-phosphate-lyase (glycerone-phosphate-forming), EC 4.1.2.13
   D-fructofuranose 1,6-bisphosphate(4-) <-> D-glyceraldehyde 3-phosphate + glycerone phosphate  (intracellular)
   Genes: HPSA_00895
   KEGG R01068, R01070

2. D-glyceraldehyde-3-phosphate aldose-ketose-isomerase, EC 5.3.1.1
   glycerone phosphate <-> D-glyceraldehyde 3-phosphate  (intracellular)
   Genes: HPSA_00975
   KEGG R01015

3. D-Fructose 1-phosphate D-glyceraldehyde-3-phosphate-lyase, EC 4.1.2.13
   D-glyceraldehyde + glycerone phosphate <-> D-fructofuranose 1-phosphate(2-)  (intracellular)
   Genes: HPSA_00895
   KEGG R02568

4. L-Fuculose-1-phosphate lactaldehyde-lyase, EC 4.1.2.17
   (S)-lactaldehyde + glycerone phosphate <-> L-fuculose 1-phosphate(2-)  (intracellular)
   Genes: HPSA_00575
   KEGG R02262

5. D-Fructose-1,6-bisphosphate 1-phosphohydrolase, EC 3.1.3.11
   H2O + D-fructofuranose 1,6-bisphosphate(4-) <-> beta-D-fructofuranose 6-phosphate(2-) + phosphate  (intracellular)
   Genes: HPSA_07430
   KEGG R00762, R04780

6. ATP:D-fructose-6-phosphate 1-phosphotransferase, EC 2.7.1.11
   H(+) + D-fructofuranose 1,6-bisphosphate(4-) + ADP <-> ATP + beta-D-fructofuranose 6-phosphate(2-)  (intracellular)
   Genes: HPSA_07430
   KEGG R00756, R04779

7. diphosphate:D-fructose-6-phosphate 1-phosphotransferase, EC 2.7.1.90
   H(+) + D-fructofuranose 1,6-bisphosphate(4-) + phosphate <-> diphosphate(3-) + beta-D-fructofuranose 6-phosphate(2-)  (intracellular)
   Genes: HPSA_07430
   KEGG R00764, R02073

8. D-mannose 6-phosphate 1,6-phosphomutase, EC 5.4.2.8
   alpha-D-mannose 1-phosphate(2-) <-> D-mannopyranose 6-phosphate(2-)  (intracellular)
   Genes: HPSA_06270
   KEGG R01818

9. GDP-L-fucose:NADP+ 4-oxidoreductase (3,5-epimerizing), EC 1.1.1.271
   H(+) + GDP-4-dehydro-6-deoxy-alpha-D-mannose(2-) + NADPH <-> GDP-beta-L-fucose(2-) + NADP(+)  (intracellular)
   Genes: HPSA_00210
   KEGG R05692

10. GDP-mannose 4,6-hydro-lyase (GDP-4-dehydro-6-deoxy-D-mannose-forming), EC 4.2.1.47
   H2O + GDP-4-dehydro-6-deoxy-alpha-D-mannose(2-) <-> GDP-alpha-D-mannose  (intracellular)
   Genes: HPSA_00205
   KEGG R00888

Genes: HPSA_00895, HPSA_00975, HPSA_07430, HPSA_06270, HPSA_00210, HPSA_00205, HPSA_00575

Subsystem: Fructose and mannose metabolism